AGORA2 Salmonella enterica subsp salamae str 3588 07: Glycine, serine, alanine, and threonine metabolism
Organism: Salmonella enterica subsp salamae str 3588 07
22 reactions and 41 genes.

1. O3-acetyl-L-serine:pyrazole 1-(2-amino-2-carboxyethyl)transferase
   O-Acetyl-L-serine + Pyrazole <-> Acetate + beta-Pyrazol-1-ylalanine + H+  (cytosol)
   Genes: WP_000811044.1

2. aspartate kinase, irreversible
   L-aspartate + ATP -> 4-Phospho-L-aspartate + ADP  (cytosol)
   Genes: 1078775.3.1494.peg or 1078775.3.1952.peg or 1078775.3.2055.peg

3. aspartate-semialdehyde dehydrogenase, EC 1.2.1.11
   L-Aspartate 4-semialdehyde + NADP+ + phosphate <-> 4-Phospho-L-aspartate + H+ + NADPH  (cytosol)
   Genes: 1078775.3.2602_2.peg or 1078775.3.3772_2.peg
   MetaNetX MNXR832

4. Choline sulfate sulfohydrolase, EC 3.1.6.6
   Choline sulfate + H2O -> Choline + H+ + sulfate  (cytosol)
   Genes: SASAL_RS07405
   MetaNetX MNXR1156

5. choline dehydrogenase, EC 1.1.1.-, 1.1.1.1
   Choline + NAD+ -> betaine aldehyde + H+ + NADH  (cytosol)
   Genes: SASAL_RS23400 or WP_000864931.1 or SASAL_RS12380 or WP_000733199.1 or WP_000645178.1 or SASAL_RS08500 or WP_000152550.1 or SASAL_RS22270
   Rhea 33054; KEGG R08557; MetaNetX MNXR96697

6. homoserine dehydrogenase (NADH), EC 1.1.1.3
   L-homoserine + NAD+ <-> L-Aspartate 4-semialdehyde + H+ + NADH  (cytosol)
   Genes: 1078775.3.1494_1.peg or 1078775.3.2055_1.peg
   MetaNetX MNXR3044

7. homoserine dehydrogenase (NADPH), EC 1.1.1.3
   L-homoserine + NADP+ <-> L-Aspartate 4-semialdehyde + H+ + NADPH  (cytosol)
   Genes: 1078775.3.1494.peg or 1078775.3.2055.peg
   MetaNetX MNXR3045

8. homoserine kinase, EC 2.7.1.39
   ATP + L-homoserine -> ADP + H+ + O-phosphonato-L-homoserine(2-)  (cytosol)
   Genes: 1078775.3.1493_6.peg
   Rhea 13988; KEGG R01771; MetaNetX MNXR100737

9. Threonine Synthase, EC 4.2.3.1
   H2O + O-phosphonato-L-homoserine(2-) -> phosphate + L-threonine  (cytosol)
   Genes: 1078775.3.1492.peg
   KEGG R01466; MetaNetX MNXR104846

10. Threonine aldolase
   L-threonine -> Acetaldehyde + Glycine  (cytosol)
   Genes: 1078775.3.519.peg

11. glycine-cleavage complex, EC 1.4.4.2
   Glycine + H+ + Lipoylprotein -> S-Aminomethyldihydrolipoylprotein + CO2  (cytosol)
   Genes: SASAL_RS16185
   MetaNetX MNXR55549

12. glycine cleavage complex, EC 2.1.2.10
   S-Aminomethyldihydrolipoylprotein + 5,6,7,8-Tetrahydrofolate -> Dihydrolipolprotein + 5,10-Methylenetetrahydrofolate + Ammonium  (cytosol)
   Genes: (SASAL_RS16180 and SASAL_RS16175) or (WP_001028586.1 or SASAL_RS18200)
   MetaNetX MNXR82977

13. glycine-cleavage complex, EC 1.8.1.4
   Dihydrolipolprotein + NAD+ -> H+ + Lipoylprotein + NADH  (cytosol)
   Genes: SASAL_RS06935 or (SASAL_RS16185 and SASAL_RS16180) or (unknown gene and SASAL_RS16180 and unknown gene) or WP_000972977.1
   MetaNetX MNXR2572

14. Glycine Hydroxymethyltransferase, Reversible, EC 2.1.2.1
   L-serine + 5,6,7,8-Tetrahydrofolate <-> Glycine + H2O + 5,10-Methylenetetrahydrofolate  (cytosol)
   Genes: 1078775.3.3572.peg
   Rhea 15484; KEGG R00945; MetaNetX MNXR100142

15. glycine C-acetyltransferase irreversible
   Acetyl-CoA + Glycine -> L-2-amino-3-oxobutanoic acid + CoA  (cytosol)
   Genes: 1078775.3.2428_4.peg

16. L-threonine dehydrogenase, EC 1.1.1.103
   NAD+ + L-threonine -> L-2-amino-3-oxobutanoic acid + H+ + NADH  (cytosol)
   Genes: 1078775.3.2429.peg
   MetaNetX MNXR69968

17. L-Threonine Deaminase, EC 4.3.1.19
   L-threonine -> 2-Oxobutanoate + Ammonium  (cytosol)
   Genes: 1078775.3.2240_3.peg or 1078775.3.2890_2.peg or 1078775.3.3492_2.peg
   KEGG R00996; MetaNetX MNXR104714

18. O-carbamoyl-L-serine ammonia-lyase (decarboxylating; pyruvate-forming)
   H2O + H+ + O-Carbamoyl-L-serine <-> CO2 + 2 Ammonium + Pyruvate  (cytosol)
   Genes: WP_000626377.1 or WP_000624278.1

19. 3-Phospho-D-glycerateNAD+ 2-oxidoreductase, EC 1.1.1.95
   3-Phospho-D-glycerate + NAD+ <-> 3-phosphonatooxypyruvate(3-) + H+ + NADH  (cytosol)
   Genes: 1078775.3.3201.peg
   MetaNetX MNXR4184

20. Phosphoserine Transaminase, EC 2.6.1.52
   3-phosphonatooxypyruvate(3-) + L-glutamate -> 2-Oxoglutarate + O-Phospho-L-serine  (cytosol)
   Genes: 1078775.3.452_2.peg
   Rhea 14332; KEGG R04173; MetaNetX MNXR103225

21. Phosphoserine Phosphatase (L-Serine), EC 3.1.3.3
   H2O + O-Phospho-L-serine -> phosphate + L-serine  (cytosol)
   Genes: 1078775.3.1518_4.peg or 1078775.3.1519_4.peg
   Rhea 21211; KEGG R00582; MetaNetX MNXR103260

22. d_Serine deaminase, EC 4.3.1.18
   D-serine -> Ammonium + Pyruvate  (cytosol)
   Genes: SASAL_RS11790 or WP_000427985.1
   MetaNetX MNXR84189

Genes: WP_000811044.1, 1078775.3.2602_2.peg, 1078775.3.3772_2.peg, 1078775.3.1494.peg, 1078775.3.1952.peg, 1078775.3.2055.peg, SASAL_RS23400, WP_000864931.1, SASAL_RS12380, WP_000733199.1, WP_000645178.1, SASAL_RS08500, WP_000152550.1, SASAL_RS22270, SASAL_RS07405, SASAL_RS16185, SASAL_RS16180, SASAL_RS16175, WP_001028586.1, SASAL_RS18200, SASAL_RS06935, WP_000972977.1, 1078775.3.3572.peg, 1078775.3.2428_4.peg, 1078775.3.1494_1.peg, 1078775.3.2055_1.peg, 1078775.3.1493_6.peg, WP_000626377.1, WP_000624278.1, 1078775.3.3201.peg, 1078775.3.452_2.peg, 1078775.3.1518_4.peg, 1078775.3.1519_4.peg, SASAL_RS11790, WP_000427985.1, 1078775.3.519.peg, 1078775.3.2429.peg, 1078775.3.2240_3.peg, 1078775.3.2890_2.peg, 1078775.3.3492_2.peg, 1078775.3.1492.peg